One subsystem of GCF_012271835.1 (pascalaldo/bigg_models_data), a genome-scale metabolic model of an organism or community that the file does not name: 3 reactions.
The model file names no subsystems; reactions are grouped by the subsystem or pathway that their identifiers have in BiGG, VMH, KEGG or MetaCyc, so a group may be only a fragment of its pathway.

reaction | equation | compartment | EC | gene rule | PMID
Carboxymycobactin Fe loading reaction  spontaneous | Carboxymycobactin T (R=8 carbon, final carbon is carboxyl group) + Iron (Fe3+) → Iron(III) chelated carboxymycobactin T (R=8 carbon, final carbon is carboxyl group) | extracellular space | - | none (spontaneous) | -
Ferric dicitrate chelation | 2 Citrate + Iron (Fe3+) ⇌ Fe(III)dicitrate | cytosol | - | none (spontaneous) | -
Ferripyoverdine complex formation  P putida KT2440 specific | Iron (Fe3+) + Pyoverdine P putida specific ⇌ Ferrypyoverdine P putida KT2440 specific | extracellular space | - | none (spontaneous) | -

Subsystem: Iron uptake and metabolism